Pathway: Bacterial invasion of epithelial cells - Salmonella enterica subsp. enterica serovar Javiana
KEGG pathway senj05100
Organism: Salmonella enterica subsp. enterica serovar Javiana (Prokaryotes > Bacteria > Enterobacteria > Salmonella)
Projected from a reference pathway through KEGG orthologs, so not all of it need apply to this organism.
Class: Human Diseases > Infectious disease: bacterial

[Genes]
* CFSAN001992_20965: intimin-like protein SinH [K13735]
* CFSAN001992_19110: cell invasion protein SipD [K13287]
* CFSAN001992_19105: pathogenicity island 1 effector protein SipC [K13286]
* CFSAN001992_19100: pathogenicity island 1 effector protein SipB [K13285]
* CFSAN001992_18850: pathogenicity island 1 effector protein SopD [K13739]
* CFSAN001992_19115: pathogenicity island 1 effector protein SipA [K13284]
* CFSAN001992_19135: pathogenicity island 1 effector protein StpP [K13740]
* CFSAN001992_02195: type III secretion protein SopE2 [K13741]
* CFSAN001992_09525: type III secretion protein SopE [K13741]
* CFSAN001992_06185: inositol phosphate phosphatase SopB [K13085; EC 3.1.3.78]
